EMBL GEMs Gordonia terrae 3612: Purine and Pyrimidine Biosynthesis
Organism: Gordonia terrae 3612
22 reactions and 24 genes.
The model file names no subsystems; reactions are grouped by the subsystem or pathway that their identifiers have in BiGG, VMH, KEGG or MetaCyc, so a group may be only a fragment of its pathway.

- L-Aspartate + GTP + IMP → N6-(1,2-Dicarboxyethyl)-AMP + GDP + 2 H+ + Phosphate in the cytosol. Adenylosuccinate synthase (EC 6.3.4.4), encoded by BCM27_RS20925 [WP_004020756_1].
- N6-(1,2-Dicarboxyethyl)-AMP ⇌ AMP + Fumarate in the cytosol. Adenylsuccinate lyase (EC 4.3.2.2), encoded by purB [WP_004020630_1].
- (S)-2-[5-Amino-1-(5-phospho-D-ribosyl)imidazole-4-carboxamido]succinate ⇌ 5-Amino-1-(5-Phospho-D-ribosyl)imidazole-4-carboxamide + Fumarate in the cytosol. Adenylosuccinate lyase (EC 4.3.2.2), encoded by purB [WP_004020630_1].
- 10-Formyltetrahydrofolate + 5-Amino-1-(5-Phospho-D-ribosyl)imidazole-4-carboxamide ⇌ 5-Formamido-1-(5-phospho-D-ribosyl)imidazole-4-carboxamide + 5,6,7,8-Tetrahydrofolate in the cytosol. Phosphoribosylaminoimidazolecarboxamide formyltransferase (EC 2.1.2.3), encoded by purH [WP_033203692_1].
- H2O + IMP ⇌ 5-Formamido-1-(5-phospho-D-ribosyl)imidazole-4-carboxamide in the cytosol. IMP cyclohydrolase (EC 3.5.4.10), encoded by purH [WP_033203692_1].
- 10-Formyltetrahydrofolate + N1-(5-Phospho-D-ribosyl)glycinamide ⇌ N2-Formyl-N1-(5-phospho-D-ribosyl)glycinamide + H+ + 5,6,7,8-Tetrahydrofolate in the cytosol. Phosphoribosylglycinamide formyltransferase (EC 2.1.2.2), encoded by purN [WP_004020080_1].
- ATP + N2-Formyl-N1-(5-phospho-D-ribosyl)glycinamide + L-Glutamine + H2O → ADP + 2-(Formamido)-N1-(5-phospho-D-ribosyl)acetamidine + L-Glutamate + H+ + Phosphate in the cytosol. Phosphoribosylformylglycinamidine synthase (EC 6.3.5.3), encoded by purQ [WP_004020745_1] and WP_033204402.1.
- ATP + 2-(Formamido)-N1-(5-phospho-D-ribosyl)acetamidine → ADP + 5-amino-1-(5-phospho-D-ribosyl)imidazole + 2 H+ + Phosphate in the cytosol. Phosphoribosylaminoimidazole synthase (EC 6.3.3.1), encoded by purM [WP_004020924_1].
- L-Aspartate + Carbamoyl phosphate → N-Carbamoyl-L-aspartate + H+ + Phosphate in the cytosol. Aspartate carbamoyltransferase (EC 2.1.3.2), encoded by BCM27_RS12030 [WP_004021995_1].
- (S)-Dihydroorotate + H2O ⇌ N-Carbamoyl-L-aspartate + H+ in the cytosol. Dihydroorotase (EC 3.5.2.3), encoded by BCM27_RS12035 [WP_004021994_1].
- ATP + L-Glutamine + H2O + UTP → ADP + CTP + L-Glutamate + 2 H+ + Phosphate in the cytosol. CTP synthase (glutamine) (EC 6.3.4.2), encoded by BCM27_RS14315 [WP_004022217_1].
- (S)-Dihydroorotate + Ubiquinone-8 → Orotate + Ubiquinol-8 in the cytosol. Dihydoorotic acid dehydrogenase (quinone8), encoded by BCM27_RS12495 [WP_004019101_1].
- Orotidine 5'-phosphate + Diphosphate ⇌ Orotate + 5-Phospho-alpha-D-ribose 1-diphosphate in the cytosol. Orotate phosphoribosyltransferase (EC 2.4.2.10), encoded by pyrE [WP_004021338_1].
- L-Glutamine + H2O + 5-Phospho-alpha-D-ribose 1-diphosphate → L-Glutamate + Diphosphate + 5-Phospho-beta-D-ribosylamine in the cytosol. Glutamine phosphoribosyldiphosphate amidotransferase (EC 2.4.2.14), encoded by purF [WP_004020925_1] or hisH [WP_004021173_1].
- ATP + Glycine + 5-Phospho-beta-D-ribosylamine ⇌ ADP + N1-(5-Phospho-D-ribosyl)glycinamide + H+ + Phosphate in the cytosol. Phosphoribosylglycinamide synthase (EC 6.3.4.13), encoded by WP_004020636.1.
- ATP + Formate + N1-(5-Phospho-D-ribosyl)glycinamide → ADP + N2-Formyl-N1-(5-phospho-D-ribosyl)glycinamide + H+ + Phosphate in the cytosol. GAR transformylase-T (EC 2.1.2.-), encoded by purT [WP_004020761_1].
- (S)-Dihydroorotate + Menaquinone 8 → Menaquinol 8 + Orotate in the cytosol. Dihydroorotic acid (menaquinone-8), encoded by BCM27_RS12495 [WP_004019101_1].
- H2O + IMP + NAD+ → H+ + NADH + Xanthosine 5'-phosphate in the cytosol. IMP dehydrogenase (EC 1.1.1.205), encoded by BCM27_RS19710 [WP_004020600_1] or (guaB [WP_004019192_1] and guaB1 [WP_004022154_1] and BCM27_RS08970 [WP_033203751_1]).
- ATP + Ammonium + Xanthosine 5'-phosphate → AMP + GMP + 2 H+ + Diphosphate in the cytosol. GMP synthase (EC 6.3.5.2), encoded by BCM27_RS09160 [WP_004021688_1].
- ATP + L-Glutamine + H2O + Xanthosine 5'-phosphate → AMP + L-Glutamate + GMP + 2 H+ + Diphosphate in the cytosol. GMP synthase (EC 6.3.5.2), encoded by WP_004019199.1 or BCM27_RS09160 [WP_004021688_1].
- H+ + Orotidine 5'-phosphate → CO2 + UMP in the cytosol. Orotidine-5'-phosphate decarboxylase (EC 4.1.1.23), encoded by pyrF [WP_004021990_1].
- 5-amino-1-(5-phospho-D-ribosyl)imidazole-4-carboxylate + L-Aspartate + ATP → (S)-2-[5-Amino-1-(5-phospho-D-ribosyl)imidazole-4-carboxamido]succinate + ADP + H+ + Phosphate in the cytosol. Phosphoribosylaminoimidazolesuccinocarboxamide synthase (EC 6.3.2.6), encoded by BCM27_RS04140 [WP_004020628_1].